A KEGG organism pathway
Organism: Staphylococcus aureus subsp. aureus ST228/18412 (MRSA) (Prokaryotes > Bacteria > Bacilli > Staphylococcus)
Projected from a reference pathway through KEGG orthologs, so not all of it need apply to this organism.

Reaction sequence 1
(1) Dimethylallyl diphosphate + Isopentenyl diphosphate => Geranyl diphosphate. Dimethylallyl diphosphate + Isopentenyl diphosphate <=> Diphosphate + Geranyl diphosphate (R01658, EC 2.5.1.1). Catalysed by geranylgeranyl diphosphate synthase, type II: ispA (SAI7S6_1011080).
(2) Geranyl diphosphate + Isopentenyl diphosphate => trans,trans-Farnesyl diphosphate. Geranyl diphosphate + Isopentenyl diphosphate <=> Diphosphate + trans,trans-Farnesyl diphosphate (R02003, EC 2.5.1.10). Catalysed by geranylgeranyl diphosphate synthase, type II: ispA.
(3) trans,trans-Farnesyl diphosphate + Isopentenyl diphosphate => Geranylgeranyl diphosphate. trans,trans-Farnesyl diphosphate + Isopentenyl diphosphate <=> Diphosphate + Geranylgeranyl diphosphate (R02061, EC 2.5.1.29). Catalysed by geranylgeranyl diphosphate synthase, type II: ispA.

Reaction sequence 2 (genes listed for only part of it)
(1) Acetyl-CoA <=> Acetoacetyl-CoA. 2 Acetyl-CoA <=> CoA + Acetoacetyl-CoA (R00238, EC 2.3.1.9). Catalysed by acetyl-CoA C-acetyltransferase: SAI7S6_1002720, SAI7S6_1004460.
(2) Acetoacetyl-CoA + Acetyl-CoA => (S)-3-Hydroxy-3-methylglutaryl-CoA. (S)-3-Hydroxy-3-methylglutaryl-CoA + CoA <=> Acetyl-CoA + H2O + Acetoacetyl-CoA (R01978, EC 2.3.3.10). Catalysed by hydroxymethylglutaryl-CoA synthase: mvaS (SAI7S6_1018950).
(3) (S)-3-Hydroxy-3-methylglutaryl-CoA => (R)-Mevalonate. Reaction R02082. No gene is listed for this step.
(4) (R)-Mevalonate => (R)-5-Phosphomevalonate. ATP + (R)-Mevalonate <=> ADP + (R)-5-Phosphomevalonate (R02245, EC 2.7.1.36). Catalysed by mevalonate kinase: mvaK1 (SAI7S6_1004550).
(5) (R)-5-Phosphomevalonate => (R)-5-Diphosphomevalonate. ATP + (R)-5-Phosphomevalonate <=> ADP + (R)-5-Diphosphomevalonate (R03245, EC 2.7.4.2). Catalysed by phosphomevalonate kinase: mvaK2 (SAI7S6_1004570).
(6) (R)-5-Diphosphomevalonate => Isopentenyl diphosphate. ATP + (R)-5-Diphosphomevalonate <=> ADP + Orthophosphate + Isopentenyl diphosphate + CO2 (R01121, EC 4.1.1.33). Catalysed by diphosphomevalonate decarboxylase: mvaD (SAI7S6_1004560).
(7) Isopentenyl diphosphate <=> Dimethylallyl diphosphate (R01123, EC 5.3.3.2). Catalysed by isopentenyl-diphosphate Delta-isomerase: fni (SAI7S6_1017370).

Further reactions
  (S)-3-Hydroxy-3-methylglutaryl-CoA <=> (R)-Mevalonate. (R)-Mevalonate + CoA + 2 NAD+ <=> (S)-3-Hydroxy-3-methylglutaryl-CoA + 2 NADH + 2 H+ (R02081, EC 1.1.1.88). Catalysed by hydroxymethylglutaryl-CoA reductase: SAI7S6_1018940.
  4-(Cytidine 5'-diphospho)-2-C-methyl-D-erythritol => 2-Phospho-4-(cytidine 5'-diphospho)-2-C-methyl-D-erythritol. 4-(Cytidine 5'-diphospho)-2-C-methyl-D-erythritol + ATP <=> 2-Phospho-4-(cytidine 5'-diphospho)-2-C-methyl-D-erythritol + ADP (R05634, EC 2.7.1.148). Catalysed by 4-diphosphocytidyl-2-C-methyl-D-erythritol kinase: ispE (SAI7S6_1003670).
  trans,trans-Farnesyl diphosphate => di-trans,poly-cis-Undecaprenyl diphosphate. trans,trans-Farnesyl diphosphate + 8 Isopentenyl diphosphate <=> di-trans,poly-cis-Undecaprenyl diphosphate + 8 Diphosphate (R06447, EC 2.5.1.31). Catalysed by undecaprenyl diphosphate synthase: uppS (SAI7S6_1009040).
  trans,trans-Farnesyl diphosphate => all-trans-Heptaprenyl diphosphate. trans,trans-Farnesyl diphosphate + 4 Isopentenyl diphosphate <=> all-trans-Heptaprenyl diphosphate + 4 Diphosphate (R09247, EC 2.5.1.30). Catalysed by heptaprenyl diphosphate synthase component 1: SAI7S6_1010660; heptaprenyl diphosphate synthase component 2: gerCC (SAI7S6_1010640).

The pathway described above: Terpenoid backbone biosynthesis - Staphylococcus aureus subsp. aureus ST228/18412 (MRSA)
KEGG pathway sauv00900
Class: Metabolism > Metabolism of terpenoids and polyketides

Modules complete in this genome
  C10-C20 isoprenoid biosynthesis, bacteria (M00364)
